Pathway: Pyruvate metabolism - Pseudomonas sp. KU43P
KEGG pathway pskp00620
Organism: Pseudomonas sp. KU43P (Prokaryotes > Bacteria > other Gammaproteobacteria > Pseudomonas)
Derived from the reference map by orthology, which does not show that the pathway is active here.
Only part of this genome's gene assignments is listed here.
Class: Metabolism > Carbohydrate metabolism

## Pyruvate oxidation, pyruvate => acetyl-CoA (module M00307, complete in this genome)
(1) Pyruvate + Thiamin diphosphate => 2-(alpha-Hydroxyethyl)thiamine diphosphate. Pyruvate + Thiamin diphosphate <=> 2-(alpha-Hydroxyethyl)thiamine diphosphate + CO2 (R00014, EC 1.2.4.1). Catalysed by pyruvate dehydrogenase E1 component: aceE-2 (KU43P_49450).
(2) 2-(alpha-Hydroxyethyl)thiamine diphosphate + Enzyme N6-(lipoyl)lysine <=> [Dihydrolipoyllysine-residue acetyltransferase] S-acetyldihydrolipoyllysine + Thiamin diphosphate (R03270, EC 1.2.4.1). Catalysed by pyruvate dehydrogenase E1 component: aceE-2.
(3) [Dihydrolipoyllysine-residue acetyltransferase] S-acetyldihydrolipoyllysine <=> Acetyl-CoA + Enzyme N6-(dihydrolipoyl)lysine. Acetyl-CoA + Enzyme N6-(dihydrolipoyl)lysine <=> CoA + [Dihydrolipoyllysine-residue acetyltransferase] S-acetyldihydrolipoyllysine (R02569, EC 2.3.1.12). Catalysed by pyruvate dehydrogenase E2 component (dihydrolipoyllysine-residue acetyltransferase): aceF (KU43P_49460).
  Alternative to steps 1-3: Pyruvate => Acetyl-CoA. Pyruvate + CoA + NAD+ <=> Acetyl-CoA + CO2 + NADH + H+ (R00209, EC 1.2.1.104). Catalysed by pyruvate dehydrogenase E1 component: aceE-2; dihydrolipoyl dehydrogenase: lpdV (KU43P_15090), lpdA (KU43P_17390); pyruvate dehydrogenase E2 component (dihydrolipoyllysine-residue acetyltransferase): aceF.
(4) Enzyme N6-(dihydrolipoyl)lysine <=> Enzyme N6-(lipoyl)lysine. Enzyme N6-(dihydrolipoyl)lysine + NAD+ <=> Enzyme N6-(lipoyl)lysine + NADH + H+ (R07618, EC 1.8.1.4). Catalysed by dihydrolipoyl dehydrogenase: lpdV, lpdA.

## CAM (Crassulacean acid metabolism), dark (module M00168, complete in this genome)
(1) Phosphoenolpyruvate + CO2 => Oxaloacetate. Orthophosphate + Oxaloacetate <=> H2O + Phosphoenolpyruvate + CO2 (R00345, EC 4.1.1.31). Catalysed by phosphoenolpyruvate carboxylase: ppc (KU43P_11220).
(2) Oxaloacetate <=> (S)-Malate. (S)-Malate + NAD+ <=> Oxaloacetate + NADH + H+ (R00342, EC 1.1.1.37). Catalysed by malate dehydrogenase: mdh (KU43P_23060).

## Further reactions
  Acetyl-CoA <=> Acetyl phosphate. Acetyl-CoA + Orthophosphate <=> CoA + Acetyl phosphate (R00230, EC 2.3.1.8). Catalysed by phosphate acetyltransferase: pta (KU43P_08320).
  Pyruvate <=> Phosphoenolpyruvate. ATP + Pyruvate + H2O <=> AMP + Phosphoenolpyruvate + Orthophosphate (R00199, EC 2.7.9.2). Catalysed by pyruvate, water dikinase: ppsA (KU43P_37690).
  Acetate <=> Acetyl adenylate. ATP + Acetate <=> Diphosphate + Acetyl adenylate (R00316, EC 6.2.1.1). Catalysed by acetyl-CoA synthetase: acsA_1 (KU43P_14850), KU43P_17990, acsA_2 (KU43P_29670), acsA2 (KU43P_46180).
  Acetyl adenylate <=> Acetyl-CoA. Acetyl adenylate + CoA <=> AMP + Acetyl-CoA (R00236, EC 6.2.1.1). Catalysed by acetyl-CoA synthetase: acsA_1, KU43P_17990, acsA_2, acsA2.
  Acetyl-CoA => Acetoacetyl-CoA. 2 Acetyl-CoA <=> CoA + Acetoacetyl-CoA (R00238, EC 2.3.1.9). Catalysed by acetyl-CoA C-acetyltransferase: KU43P_06230.
  Acetyl-CoA => (S)-Malate. (S)-Malate + CoA <=> Acetyl-CoA + H2O + Glyoxylate (R00472, EC 2.3.3.9). Catalysed by malate synthase: glcB_1 (KU43P_20280), glcB_2 (KU43P_49270).
  Pyruvate => Oxaloacetate. ATP + Pyruvate + HCO3- <=> ADP + Orthophosphate + Oxaloacetate (R00344, EC 6.4.1.1). Catalysed by pyruvate carboxylase subunit B: oadA (KU43P_52260).
  Acetyl-CoA => Malonyl-CoA. ATP + Acetyl-CoA + HCO3- <=> ADP + Orthophosphate + Malonyl-CoA (R00742, EC 6.4.1.2). Catalysed by acetyl-CoA carboxylase, biotin carboxylase subunit: accC (KU43P_05990); acetyl-CoA carboxylase carboxyl transferase subunit beta: accD (KU43P_38170).
  Acetyl-CoA => alpha-Isopropylmalate. alpha-Isopropylmalate + CoA <=> Acetyl-CoA + 3-Methyl-2-oxobutanoic acid + H2O (R01213, EC 2.3.3.13). Catalysed by 2-isopropylmalate synthase: leuA (KU43P_10510).
  (R)-Lactate => Pyruvate. (R)-Lactate + Acceptor <=> Pyruvate + Reduced acceptor (R00297, EC 1.1.99.6). Catalysed by D-lactate dehydrogenase: KU43P_46540.
  (R)-Lactate <=> Pyruvate. (R)-Lactate + NAD+ <=> Pyruvate + NADH + H+ (R00704, EC 1.1.1.28). Catalysed by D-lactate dehydrogenase: ldhA (KU43P_40950).
  Oxaloacetate <=> Phosphoenolpyruvate. ATP + Oxaloacetate <=> ADP + Phosphoenolpyruvate + CO2 (R00341, EC 4.1.1.49). Catalysed by phosphoenolpyruvate carboxykinase (ATP): pckA (KU43P_50320).
  (S)-Malate <=> Fumarate. (S)-Malate <=> Fumarate + H2O (R01082, EC 4.2.1.2). Catalysed by fumarate hydratase, class II: fumC-2 (KU43P_09760), fumC (KU43P_39860).
  (S)-Malate <=> Oxaloacetate. (S)-Malate + FAD <=> Oxaloacetate + FADH2 (R01257, EC 1.1.5.4). Catalysed by malate dehydrogenase (quinone): mqo_1 (KU43P_08120), mqo_2 (KU43P_13270).
  (S)-Lactate => Pyruvate. (S)-Lactate + 2 Ferricytochrome c <=> Pyruvate + 2 Ferrocytochrome c + 2 H+ (R00196, EC 1.1.2.3). Catalysed by L-lactate dehydrogenase (cytochrome): lldD (KU43P_46530).
  Acetaldehyde <=> Acetyl-CoA. Acetaldehyde + CoA + NAD+ <=> Acetyl-CoA + NADH + H+ (R00228, EC 1.2.1.10). Catalysed by acetaldehyde dehydrogenase: mhpF_2 (KU43P_25810); acetaldehyde/propanal dehydrogenase: mhpF_1 (KU43P_19450).
  Acetaldehyde <=> Acetate. Acetaldehyde + NADP+ + H2O <=> Acetate + NADPH + H+ (R00711, EC 1.2.1.-). Catalysed by aldehyde dehydrogenase: KU43P_29650.
  Ethanol <=> Acetaldehyde. Ethanol + NAD+ <=> Acetaldehyde + NADH + H+ (R00754, EC 1.1.1.1). Catalysed by alcohol dehydrogenase, propanol-preferring: adhP (KU43P_33110).
  (R)-S-Lactoylglutathione <=> Methylglyoxal. (R)-S-Lactoylglutathione <=> Glutathione + Methylglyoxal (R02530, EC 4.4.1.5). Catalysed by lactoylglutathione lyase: gloA (KU43P_32690).

## Modules complete in this genome
  CAM (Crassulacean acid metabolism), dark (M00168)
  Pyruvate oxidation, pyruvate => acetyl-CoA (M00307)
